One subsystem of Lactobacillus pentosus DSM 20314 (Tjmoutinho/Lactobacillus), a genome-scale metabolic model of Lactiplantibacillus pentosus DSM 20314: 11 reactions and 8 genes.
The model file names no subsystems; reactions are grouped by the subsystem or pathway that their identifiers have in BiGG, VMH, KEGG or MetaCyc, so a group may be only a fragment of its pathway.

- NADP + 5-Methyltetrahydrofolate <-> NADPH + H+ + 5-10-Methylenetetrahydrofolate in the cytosol. 5-methyltetrahydrofolate:NADP+ oxidoreductase (EC 1.5.1.20), encoded by 1423791_._3_._peg_._2086.
- NADP + 5-10-Methylenetetrahydrofolate <-> NADPH + 5-10-Methenyltetrahydrofolate in the cytosol. 5,10-methylenetetrahydrofolate:NADP+ oxidoreductase (EC 1.5.1.5), encoded by 1423791_._3_._peg_._2305 and 1423791_._3_._peg_._2305.
- H2O + 5-10-Methenyltetrahydrofolate <-> H+ + 10-Formyltetrahydrofolate in the cytosol. 5,10-Methenyltetrahydrofolate 5-hydrolase(decyclizing) (EC 3.5.4.9), encoded by 1423791_._3_._peg_._1932 or (1423791_._3_._peg_._2305 and 1423791_._3_._peg_._2305).
- ATP + Formate + Tetrahydrofolate <-> ADP + Phosphate + 10-Formyltetrahydrofolate in the cytosol. Formate:tetrahydrofolate ligase (ADP-forming) (EC 6.3.4.3), encoded by 1423791_._3_._peg_._1932.
- 2 H+ + Tetrahydrofolate + N-Formyl-GAR <-> H2O + 5-10-Methenyltetrahydrofolate + GAR in the cytosol. rxn03005 (EC 2.1.2.2), encoded by 1423791_._3_._peg_._2592.
- H2O + 5-10-Methenyltetrahydrofolate <-> H+ + 5-Formyltetrahydrofolate in the cytosol. S-Aminomethyldihydrolipoylprotein:(6S)-tetrahydrofolate aminomethyltransferase (ammonia-forming) (EC 2.1.2.10), encoded by 1423791_._3_._peg_._2592.
- L-Glutamate + 5-Formyltetrahydrofolate <-> H+ + Tetrahydrofolate + N-Formyl-L-glutamate in the cytosol. 5-Formyltetrahydrofolate:L-glutamate N-formiminotransferase (EC 2.1.2.5), encoded by 1423791_._3_._peg_._2323.
- NADP + Tetrahydrofolate <-> NADPH + H+ + Dihydrofolate in the cytosol. 5,6,7,8-Tetrahydrofolate:NADP+ oxidoreductase (EC 1.5.1.3), encoded by 1423791_._3_._peg_._823 or 1423791_._3_._peg_._988.
- NADP + Dihydrofolate <-> NADPH + H+ + Folate in the cytosol. Dihydrofolate:NADP+ oxidoreductase (EC 1.5.1.3), encoded by 1423791_._3_._peg_._823 or 1423791_._3_._peg_._988.
- ATP + 5-Formyltetrahydrofolate -> ADP + Phosphate + 5-10-Methenyltetrahydrofolate in the cytosol. 5-Formyltetrahydrofolate cyclo-ligase (ADP-forming) (EC 6.3.3.2), encoded by 1423791_._3_._peg_._2277.
- NAD + 5-Methyltetrahydrofolate <-> NADH + H+ + 5-10-Methylenetetrahydrofolate in the cytosol. 5-methyltetrahydrofolate:NAD+ oxidoreductase (EC 1.5.1.20), encoded by 1423791_._3_._peg_._2086.

Subsystem: One carbon pool by folate